Pathway: Monobactam biosynthesis - Agrococcus sp. SL85
KEGG pathway agrs00261
Organism: Agrococcus sp. SL85 (Prokaryotes > Bacteria > Actinomycetota > Agrococcus)
Projected from a reference pathway through KEGG orthologs, so not all of it need apply to this organism.
Only part of this genome's gene assignments is listed here.
Class: Metabolism > Biosynthesis of other secondary metabolites

Monobactams are beta-lactam antibiotics containing a monocyclic beta-lactam nucleus, which is structurally different from penicillin and cephalosporin core structures with another fused ring. This diagram shows biosynthesis of nocardicin A, a naturally occurring monobactam, via the pentapeptide formed by condensation of L-4-hydroxyphenylglycine (L-pHPG), L-arginine and L-serine. Other naturally occurring monobactams are also shown but the biosynthetic pathway is not yet fully characterized. Sulfazecin and other 3-aminomonobactamic acid derivatives are derived from serine or threonine, and tabtoxinine-beta-lactam is a phytotoxin. Aztreonam, a synthetic monobactam originally isolated as SQ 26,180 from Chromobacterium violaceum, is the first clinically used monobactam.

## Reactions
  (2S,4S)-4-Hydroxy-2,3,4,5-tetrahydrodipicolinate => 2,3,4,5-Tetrahydrodipicolinate. 2,3,4,5-Tetrahydrodipicolinate + NAD+ + H2O <=> (2S,4S)-4-Hydroxy-2,3,4,5-tetrahydrodipicolinate + NADH + H+ (R04198, EC 1.17.1.8). Catalysed by 4-hydroxy-tetrahydrodipicolinate reductase: dapB (OVA14_00245).
  (2S,4S)-4-Hydroxy-2,3,4,5-tetrahydrodipicolinate => 2,3,4,5-Tetrahydrodipicolinate. 2,3,4,5-Tetrahydrodipicolinate + NADP+ + H2O <=> (2S,4S)-4-Hydroxy-2,3,4,5-tetrahydrodipicolinate + NADPH + H+ (R04199, EC 1.17.1.8). Catalysed by 4-hydroxy-tetrahydrodipicolinate reductase: dapB.
